Path2Models BMID000000141899: One carbon pool by folate
Organism: Clostridium sp. (strain SY8519)
27 reactions and 19 genes.
The model assigns no subsystems; reactions are grouped by the KEGG pathway of their KEGG reaction, so a group may be only a fragment of its pathway. Arrows are two-way because the pipeline did not curate directions.

- (6R)-5,10-methylenetetrahydrofolate + dUMP <-> dTMP + dihydrofolate(2-) in the intracellular. 5,10-Methylenetetrahydrofolate:dUMP C-methyltransferase (EC 2.1.1.45), encoded by CXIVA_16480 or MetaCyc_GHDR_1692_MONOMER. KEGG R02101.
- H(+) + NADH(2-) + dihydrofolate(2-) <-> (6S)-5,6,7,8-tetrahydrofolate + NAD(+) in the intracellular. 5,6,7,8-tetrahydrofolate:NAD+ oxidoreductase (EC 1.5.1.3), encoded by CXIVA_16490. KEGG R00936.
- H(+) + NADH(2-) + folate <-> dihydrofolate(2-) + NAD(+) in the intracellular. dihydrofolate:NAD+ oxidoreductase (EC 1.5.1.3), encoded by CXIVA_16490. KEGG R02235.
- H(+) + dihydrofolate(2-) + NADPH <-> NADP(+) + (6S)-5,6,7,8-tetrahydrofolate in the intracellular. 5,6,7,8-tetrahydrofolate:NADP+ oxidoreductase (EC 1.5.1.3), encoded by CXIVA_16490 or MetaCyc_GHDR_1693_MONOMER. KEGG R00939.
- H(+) + NADPH + folate <-> dihydrofolate(2-) + NADP(+) in the intracellular. dihydrofolate:NADP+ oxidoreductase (EC 1.5.1.3), encoded by CXIVA_16490. KEGG R02236.
- H(+) + (6R)-5,10-methylenetetrahydrofolate + NADPH <-> 5-methyltetrahydrofolate(2-) + NADP(+) in the intracellular. 5-methyltetrahydrofolate:NADP+ oxidoreductase (EC 1.5.1.20, 1.7.99.5), encoded by CXIVA_22580. KEGG R01224.
- L-methionine zwitterion + (6S)-5,6,7,8-tetrahydrofolate <-> homocysteine zwitterion + 5-methyltetrahydrofolate(2-) in the intracellular. 5-Methyltetrahydrofolate:L-homocysteine S-methyltransferase (EC 2.1.1.13, 2.1.1.14), encoded by CXIVA_15370 or CXIVA_22570 or CXIVA_07610. KEGG R00946.
- H(+) + NADH(2-) + (6R)-5,10-methylenetetrahydrofolate <-> 5-methyltetrahydrofolate(2-) + NAD(+) in the intracellular. 5-methyltetrahydrofolate:NAD+ oxidoreductase (EC 1.5.1.20), encoded by CXIVA_22580. KEGG R07168.
- 2 H(+) + 2 reduced ferredoxin + (6R)-5,10-methylenetetrahydrofolate <-> 2 oxidized ferredoxin + 5-methyltetrahydrofolate(2-) in the intracellular. 5-methyltetrahydrofolate:ferredoxin oxidoreductase (EC 1.5.7.1), encoded by CXIVA_22580. KEGG R01217.
- H(+) + 5-methyltetrahydrofolate(2-) + dimethyl sulfide <-> trimethylsulfonium + (6S)-5,6,7,8-tetrahydrofolate in the intracellular. Trimethylsulfonium:tetrahydrofolate N-methyltransferase (EC 2.1.1.19), no gene assigned. KEGG R02573.
- H(+) + N(2)-formyl-N(1)-(5-phospho-D-ribosyl)glycinamide(2-) + (6S)-5,6,7,8-tetrahydrofolate <-> 10-formyltetrahydrofolate(2-) + N(1)-(5-phospho-D-ribosyl)glycinamide(1-) in the intracellular. 10-Formyltetrahydrofolate:5'-phosphoribosylglycinamide formyltransferase (EC 2.1.2.2), encoded by CXIVA_05110 or CXIVA_20600 or CXIVA_22590. KEGG R04325.
- 10-formyltetrahydrofolate(2-) + 5-amino-1-(5-phospho-D-ribosyl)imidazole-4-carboxamide(2-) <-> 5-formamido-1-(5-phospho-D-ribosyl)imidazole-4-carboxamide(2-) + (6S)-5,6,7,8-tetrahydrofolate in the intracellular. 10-Formyltetrahydrofolate:5'-phosphoribosyl-5-amino-4-imidazolecarboxamide formyltransferase (EC 2.1.2.3), encoded by CXIVA_20600 or CXIVA_05110 or CXIVA_22590. KEGG R04560.
- (6R)-5,10-methylenetetrahydrofolate + H2O + glycine <-> L-serine + (6S)-5,6,7,8-tetrahydrofolate in the intracellular. 5,10-Methylenetetrahydrofolate:glycine hydroxymethyltransferase (EC 2.1.2.1), encoded by CXIVA_16750 or MetaCyc_GHDR_1719_MONOMER. KEGG R00945.
- H2O + N(1)-(5-phospho-D-ribosyl)glycinamide(1-) + (6R)-5,10-methenyltetrahydrofolate <-> 2 H(+) + N(2)-formyl-N(1)-(5-phospho-D-ribosyl)glycinamide(2-) + (6S)-5,6,7,8-tetrahydrofolate in the intracellular. R04326 (EC 2.1.2.2), encoded by CXIVA_05110. KEGG R04326.
- (6S)-5,6,7,8-tetrahydrofolate + N-formylmethionyl-tRNA(fMet) <-> 10-formyltetrahydrofolate(2-) + Met-tRNA(Met) in the intracellular. 10-Formyltetrahydrofolate:L-methionyl-tRNA N-formyltransferase (EC 2.1.2.9), encoded by CXIVA_25960. KEGG R03940.
- H2O + (6R)-5,10-methenyltetrahydrofolate <-> H(+) + 10-formyltetrahydrofolate(2-) in the intracellular. 5,10-Methenyltetrahydrofolate 5-hydrolase (decyclizing) (EC 3.5.4.9, 6.3.4.3), encoded by CXIVA_22270 or MetaCyc_GHDR_2311_MONOMER. KEGG R01655.
- ATP + formate + (6S)-5,6,7,8-tetrahydrofolate <-> 10-formyltetrahydrofolate(2-) + ADP + phosphate in the intracellular. Formate:tetrahydrofolate ligase (ADP-forming) (EC 3.5.4.9, 6.3.4.3), encoded by CXIVA_22590 or CXIVA_05110 or CXIVA_20600 or MetaCyc_GHDR_2310_MONOMER. KEGG R00943.
- H2O + 10-formyltetrahydrofolate(2-) <-> H(+) + formate + (6S)-5,6,7,8-tetrahydrofolate in the intracellular. 10-Formyltetrahydrofolate amidohydrolase (EC 3.5.1.10), no gene assigned. KEGG R00944.
- 2 H(+) + 2 NADH(2-) + folate <-> (6S)-5,6,7,8-tetrahydrofolate + 2 NAD(+) in the intracellular. 5,6,7,8-tetrahydrofolate:NAD+ oxidoreductase (EC 1.5.1.3), encoded by CXIVA_16490. KEGG R00937.
- (6R)-5,10-methylenetetrahydrofolate + NAD(+) <-> NADH(2-) + (6R)-5,10-methenyltetrahydrofolate in the intracellular. 5,10-methylenetetrahydrofolate:NAD+ oxidoreductase (EC 1.5.1.15, 1.5.1.5), encoded by CXIVA_22270 or MetaCyc_GHDR_2278_MONOMER. KEGG R01218.
- (6R)-5,10-methylenetetrahydrofolate + NADP(+) <-> (6R)-5,10-methenyltetrahydrofolate + NADPH in the intracellular. 5,10-methylenetetrahydrofolate:NADP+ oxidoreductase (EC 1.5.1.5), encoded by CXIVA_22270 or MetaCyc_GHDR_2310_MONOMER. KEGG R01220.
- H(+) + ATP + 5-Formyltetrahydrofolate <-> H(+) + (6R)-5,10-methenyltetrahydrofolate + ADP + phosphate in the intracellular. 5-Formyltetrahydrofolate cyclo-ligase (ADP-forming) (EC 6.3.3.2), encoded by CXIVA_23150. KEGG R02301.
- 2 H(+) + 5-formimidoyltetrahydrofolate(2-) <-> NH4(+) + (6R)-5,10-methenyltetrahydrofolate in the intracellular. 5-Formiminotetrahydrofolate ammonia-lyase (cyclizing) (EC 4.3.1.4), encoded by MetaCyc_GHDR_2311_MONOMER. KEGG R02302.
- NH4(+) + dihydrolipoylprotein + (6R)-5,10-methylenetetrahydrofolate <-> (6S)-5,6,7,8-tetrahydrofolate + S(8)-aminomethyldihydrolipoylprotein in the intracellular. S-aminomethyldihydrolipoylprotein:(6S)-tetrahydrofolate aminomethyltransferase (ammonia-forming) (EC 2.1.2.10), encoded by CXIVA_16750. KEGG R04125.
- 2 H(+) + 2 NADPH + folate <-> 2 NADP(+) + (6S)-5,6,7,8-tetrahydrofolate in the intracellular. 5,6,7,8-tetrahydrofolate:NADP+ oxidoreductase (EC 1.5.1.3), encoded by CXIVA_16490. KEGG R00940.
- D-alanine zwitterion + (6R)-5,10-methylenetetrahydrofolate + H2O <-> 2-methylserine zwitterion + (6S)-5,6,7,8-tetrahydrofolate in the intracellular. 5,10-Methylenetetrahydrofolate:D-alanine 2-hydroxymethyltransferase (EC 2.1.2.7), encoded by CXIVA_16750. KEGG R01225.
- glycine + 5-formimidoyltetrahydrofolate(2-) <-> N-formimidoylglycine zwitterion + (6S)-5,6,7,8-tetrahydrofolate in the intracellular. 5-Formiminotetrahydrofolate:glycine N-formiminotransferase (EC 2.1.2.4), no gene assigned. KEGG R02729.

Genes: CXIVA_05110, CXIVA_20600, CXIVA_22590, CXIVA_16480, MetaCyc_GHDR_1692_MONOMER, CXIVA_16750, MetaCyc_GHDR_1719_MONOMER, CXIVA_15370, CXIVA_22570, CXIVA_07610, CXIVA_16490, MetaCyc_GHDR_1693_MONOMER, CXIVA_22580, CXIVA_22270, MetaCyc_GHDR_2311_MONOMER, MetaCyc_GHDR_2310_MONOMER, CXIVA_23150, CXIVA_25960, MetaCyc_GHDR_2278_MONOMER